2015_08_27_model (marichards/methanococcus): Transport
Organism: an organism or community that the file does not name
55 reactions and 71 genes.

- H2O [cytosol] + ATP [cytosol] + Phosphate [extracellular space] -> H [cytosol] + 2 Phosphate [cytosol] + ADP [cytosol]. Orthophosphate-ABC transport (EC 3.6.3.27, 3.A.1.7.-, 7.3.2.1), encoded by mmp1098 and (mmp0345 or mmp1095) and mmp1097 and mmp1096 and mmp1099.
- H [extracellular space] + K [cytosol] <-> H [cytosol] + K [extracellular space]. potassium transport out via proton antiport (EC 2.A.37.-.-), encoded by mmp0027 or mmp0484 or mmp1430 or mmp1599.
- H2O [cytosol] + ATP [cytosol] + Nitrate [extracellular space] -> H [cytosol] + Phosphate [cytosol] + ADP [cytosol] + Nitrate [cytosol]. Nitrate-ABC transport (EC 3.6.3.26, 7.3.2.e), encoded by mmp1260 or mmp1197 or mmp1198.
- Na [extracellular space] + L-Proline [extracellular space] <-> Na [cytosol] + L-Proline [cytosol]. Na+:proline symport, encoded by (mmp1700 or mmp0220) or mmp0221.
- Phosphate [extracellular space] + 3 Na [extracellular space] <-> Phosphate [cytosol] + 3 Na [cytosol]. PIt8 (EC 2.A.58.-.-), encoded by mmp0666.
- 2 H [cytosol] + Na [extracellular space] <-> 2 H [extracellular space] + Na [cytosol]. Proton sodium antiport, encoded by mmp0100 or mmp0587 or mmp0679 or mmp0707 or mmp0864.
- Na [extracellular space] + L-Alanine [extracellular space] <-> L-Alanine [cytosol] + Na [cytosol]. L-Alanine permease, encoded by mmp1511.
- Na [extracellular space] + D-Alanine [extracellular space] <-> D-Alanine [cytosol] + Na [cytosol]. D-Alanine permease, encoded by mmp1511.
- H2O [cytosol] + ATP [cytosol] + L-Proline [extracellular space] -> H [cytosol] + Phosphate [cytosol] + ADP [cytosol] + L-Proline [cytosol]. L-Proline-ABC transport (EC 3.6.3.22), encoded by mmp0866 or mmp0867 or mmp0868.
- H2O [cytosol] + ATP [cytosol] + Taurine [extracellular space] -> H [cytosol] + Phosphate [cytosol] + ADP [cytosol] + Taurine [cytosol]. Taurine-ABC transport (EC 3.6.3.36, 3.A.1.17.-), encoded by mmp1260 or mmp1197 or mmp1198.
- H2O [cytosol] + ATP [cytosol] + L-Glutamine [extracellular space] -> H [cytosol] + Phosphate [cytosol] + ADP [cytosol] + L-Glutamine [cytosol]. L-Glutamine-ABC transport (EC 3.6.3.21, 7.4.2.1), encoded by mmp1224 or mmp0229 or mmp0455.
- H2O [cytosol] + ATP [cytosol] + BET [extracellular space] -> H [cytosol] + Phosphate [cytosol] + ADP [cytosol] + BET [cytosol]. Betaine-ABC transport (EC 3.A.1.12.-), encoded by mmp0866 or mmp0867 or mmp0868.
- H [extracellular space] + HYXN [extracellular space] <-> H [cytosol] + HYXN [cytosol]. Hypoxanthine ion-coupled transport, encoded by mmp0681 or mmp0689.
- H2O [cytosol] + ATP [cytosol] + Fe2 [extracellular space] -> H [cytosol] + Phosphate [cytosol] + ADP [cytosol] + Fe2 [cytosol]. iron (II) transport via ABC system, encoded by mmp0630.
- Cl- [extracellular space] <-> Cl- [cytosol]. chlorideion transport out via diffusion, no gene assigned.
- H [extracellular space] + Formate [extracellular space] <-> H [cytosol] + Formate [cytosol]. formate transport in via proton symport, encoded by mmp1301.
- H [extracellular space] + Cytosine [extracellular space] <-> H [cytosol] + Cytosine [cytosol]. cytosine transport in via proton symport, encoded by mmp0789.
- H [extracellular space] + Uracil [extracellular space] <-> H [cytosol] + Uracil [cytosol]. Uracil ion-coupled transport (EC 2.A.40.-.-), encoded by mmp0681 or mmp0689.
- Co2 [cytosol] <-> Co2 [extracellular space]. cobalt transport in/out via permease (no H+), encoded by mmp0711 or mmp1108.
- H2O [cytosol] + ATP [cytosol] + Thiamin [extracellular space] -> H [cytosol] + Phosphate [cytosol] + ADP [cytosol] + Thiamin [cytosol]. Thiamin-ABC transport (EC 7.6.2.p), encoded by mmp0110 or mmp1518.
- Urea [extracellular space] <-> Urea [cytosol]. Urea transport via facilitate diffusion, no gene assigned.
- H2O [cytosol] + ATP [cytosol] + fe3 [extracellular space] -> H [cytosol] + Phosphate [cytosol] + ADP [cytosol] + fe3 [cytosol]. Fe3+-ABC transport (EC 3.6.3.30, 7.2.2.e), encoded by (mmp0108 and mmp0109 and mmp0110) or (mmp0196 and mmp0197 and mmp0198) or (mmp1181 and mmp1182 and mmp1183).
- H2O [cytosol] -> H2O [extracellular space]. H2Ot5, no gene assigned.
- CO2 [extracellular space] <-> CO2 [cytosol]. CO2 transport via diffusion, no gene assigned.
- H [cytosol] + Phosphate [cytosol] + ADP [cytosol] + Zn2 [extracellular space] -> H2O [cytosol] + ATP [cytosol] + Zn2 [cytosol]. zinc transport out via ABC system (EC 3.6.3.5, 7.2.2.j), no gene assigned.
- ddca [extracellular space] -> ddca [cytosol]. Fatty acid permease, no gene assigned.
- Nicotinamide_ribonucleotide [extracellular space] -> Nicotinamide_ribonucleotide [cytosol]. NMN permease, no gene assigned.
- H2O [cytosol] + ATP [cytosol] + Cu2 [extracellular space] -> H [cytosol] + Phosphate [cytosol] + ADP [cytosol] + Cu2 [cytosol]. Copper transport via ABC system, encoded by mmp1165 or mmp1641.
- Spermine [extracellular space] -> Spermine [cytosol]. spermine irreversible uniport, no gene assigned.
- H [extracellular space] + Mn2 [extracellular space] -> H [cytosol] + Mn2 [cytosol]. manganese transport in via proton symport (EC 2.A.55.-.-), no gene assigned.
- H [cytosol] + Phosphate [cytosol] + ADP [cytosol] + Ca2 [extracellular space] -> H2O [cytosol] + ATP [cytosol] + Ca2 [cytosol]. calcium efflux  via ABC system (EC 3.6.3.-, 3.6.3.8, 7.2.2.h), encoded by mmp0510 or mmp0720.
- 2 H [extracellular space] + Dephospho-CoA [extracellular space] -> 2 H [cytosol] + Dephospho-CoA [cytosol]. Dephospho-CoA transporter, no gene assigned.
- octadecenoate [extracellular space] -> octadecenoate [cytosol]. Octadecenoate (n-C18:1) transport in via uniport, no gene assigned.
- H2O [cytosol] + ATP [cytosol] + Cobinamide [extracellular space] -> H [cytosol] + Phosphate [cytosol] + ADP [cytosol] + Cobinamide [cytosol]. Cobinamide transport via ABC system (EC 7.6.2.g), no gene assigned.
- H [extracellular space] + Octadecanoate (n-C18:0) [extracellular space] -> H [cytosol] + Octadecanoate (n-C18:0) [cytosol]. Octadecanoate transport via proton symport, no gene assigned.
- Oxidized_glutathione [extracellular space] -> Oxidized_glutathione [cytosol]. oxidized glutathione irreversible uniport, no gene assigned.
- H [extracellular space] + Myristic_acid [extracellular space] -> H [cytosol] + Myristic_acid [cytosol]. Tetradecanoate transport via proton symport, no gene assigned.
- NH3 [extracellular space] -> NH3 [cytosol]. Ammonia transport via diffusion, encoded by mmp0068 and mmp0065.
- Acetate [extracellular space] <-> Acetate [cytosol]. Acetate transport, no gene assigned.
- N2 [extracellular space] <-> N2 [cytosol]. Nitrogen exchange, diffusion, no gene assigned.
- H2S [extracellular space] <-> H2S [cytosol]. h2s transport (diffusion), no gene assigned.
- H2O [cytosol] + ATP [cytosol] + Ni2 [extracellular space] -> H [cytosol] + Phosphate [cytosol] + ADP [cytosol] + Ni2 [cytosol]. Nickel-ABC transport (EC 3.6.3.24, 7.2.2.i), no gene assigned.
- CO [cytosol] <-> CO [extracellular space]. CO transporter via diffusion, no gene assigned.
- H2O [cytosol] + ATP [cytosol] + Molybdenum [extracellular space] <-> H [cytosol] + Phosphate [cytosol] + ADP [cytosol] + Molybdenum [cytosol]. ATP-Dependent Molybdenum transport, encoded by (mmp0205 and mmp0206 and mmp0207) or (mmp0504 and mmp0505 and mmp0506) or (mmp0514 and mmp0515 and mmp0516) or (mmp1650 and mmp1651 and mmp1652).
- Lipid_tetrasaccharide_Thr [cytosol] <-> Lipid_tetrasaccharide_Thr [extracellular space]. Tetrasaccharide flippase, no gene assigned.
- H [cytosol] + Indoleacetate [cytosol] <-> H [extracellular space] + Indoleacetate [extracellular space]. indole-3-acetate transport via proton symport, no gene assigned.
- H [extracellular space] + 4-Hydroxyphenylacetate [extracellular space] <-> H [cytosol] + 4-Hydroxyphenylacetate [cytosol]. Hydroxyphenylacetate transport via proton symport, no gene assigned.
- H [extracellular space] + PACT [extracellular space] <-> H [cytosol] + PACT [cytosol]. Phenylacetate transport via proton symport, no gene assigned.
- H2O [cytosol] + ATP [cytosol] + Co2 [extracellular space] -> H [cytosol] + Phosphate [cytosol] + ADP [cytosol] + Co2 [cytosol]. Cobalt-ABC transport, encoded by (mmp0888 and mmp0886) or (mmp1482 and mmp1483 and mmp1484).
- H2O [cytosol] + ATP [cytosol] + Ca2 [extracellular space] -> H [cytosol] + Phosphate [cytosol] + ADP [cytosol] + Ca2 [cytosol]. calcium transport via ABC system (EC 3.6.3.-), encoded by mmp0520 or mmp0710.
- Selenate [extracellular space] <-> Selenate [cytosol]. Selenate transport, no gene assigned.
- H2 [extracellular space] <-> H2 [cytosol]. Hydrogen transport via diffusion, no gene assigned.
- Methane [extracellular space] <-> Methane [cytosol]. Methane transport via diffusion, no gene assigned.
- Mg [cytosol] <-> Mg [extracellular space]. magnesium transport in/out via permease (no H+) (EC 1.A.35.-.-), encoded by mmp0711 or mmp1108.
- H2O [cytosol] + Mg [extracellular space] + ATP [cytosol] -> H [cytosol] + Mg [cytosol] + Phosphate [cytosol] + ADP [cytosol]. magnesium transport via ABC system (EC 3.6.3.2, 7.2.2.m), no gene assigned.